One subsystem of AGORA 1.03 Anaerotruncus colihominis DSM 17241, a genome-scale metabolic model of Anaerotruncus colihominis DSM 17241: 27 reactions and 29 genes.

- acetate + ATP + CoA -> Acetyl-CoA + AMP + Diphosphate in the cytosol. Acetyl Coenzyme A Synthetase (EC 6.2.1.1), encoded by 445972.6.peg.2180 or 445972.6.peg.475.
- S-Acetyldihydrolipoamide + CoA <-> Acetyl-CoA + dihydrolipoamide in the cytosol. pyruvate dehydrogenase (dihydrolipoamide) reversible (EC 2.3.1.12, 2.3.1.168), no gene assigned.
- dihydrolipoamide + NAD+ -> H+ + lipoamide + NADH in the cytosol. pyruvate dehydrogenase (dihydrolipoamide dehydrogenase), no gene assigned.
- H+ + lipoamide + pyruvate -> S-Acetyldihydrolipoamide + CO2 in the cytosol. pyruvate dehydrogenase (lipoamide) (EC 1.2.4.1), no gene assigned.
- ethanol + NAD+ <-> acetaldehyde + H+ + NADH in the cytosol. alcohol dehydrogenase (ethanol) (EC 1.1.1.1, 1.1.1.71), encoded by 445972.6.peg.1331 or 445972.6.peg.1453 or 445972.6.peg.3831.
- D-Glycerate 2-phosphate <-> H2O + Phosphoenolpyruvate in the cytosol. Enolase (EC 4.2.1.11), encoded by 445972.6.peg.907.
- ADP + H+ + Phosphoenolpyruvate -> ATP + pyruvate in the cytosol. Pyruvate Kinase (EC 2.7.1.40), encoded by 445972.6.peg.1188 or 445972.6.peg.826.
- (S)-lactate + NAD+ <-> H+ + NADH + pyruvate in the cytosol. L-Lactate Dehydrogenase (EC 1.1.1.27), encoded by 445972.6.peg.229 or 445972.6.peg.2623.
- ATP + phosphate + pyruvate -> AMP + H+ + Phosphoenolpyruvate + Diphosphate in the cytosol. Pyruvate,phosphate dikinase. (EC 2.7.9.1), encoded by 445972.6.peg.3259.
- ATP + D-Fructose 1-phosphate -> ADP + D-Fructose 1,6-bisphosphate + H+ in the cytosol. fructose-1-phosphate kinase (EC 2.7.1.56), encoded by 445972.6.peg.2998 or 445972.6.peg.747.
- D-Fructose 1,6-bisphosphate <-> Dihydroxyacetone phosphate + Glyceraldehyde 3-phosphate in the cytosol. Fructose-Bisphosphate Aldolase (EC 4.1.2.13), encoded by 445972.6.peg.1136.
- Dihydroxyacetone phosphate <-> Glyceraldehyde 3-phosphate in the cytosol. Triose-Phosphate Isomerase (EC 5.3.1.1), encoded by 445972.6.peg.2312 or 445972.6.peg.3323.
- Glyceraldehyde 3-phosphate + NAD+ + phosphate <-> 3-Phospho-D-glyceroyl phosphate + H+ + NADH in the cytosol. Glyceraldehyde-3-Phosphate Dehydrogenase (EC 1.2.1.12, 1.2.1.59), encoded by 445972.6.peg.1296.
- 3-Phospho-D-glycerate + ATP <-> 3-Phospho-D-glyceroyl phosphate + ADP in the cytosol. Phosphoglycerate Kinase (EC 2.7.2.3), encoded by 445972.6.peg.2313.
- D-Fructose 1,6-bisphosphate + H2O -> D-Fructose 6-phosphate + phosphate in the cytosol. Fructose-Bisphosphatase (EC 3.1.3.11), encoded by 445972.6.peg.2221.
- beta-D-glucose 6-phosphate <-> D-Fructose 6-phosphate in the cytosol. beta-D-Glucose 6-phosphate ketol-isomerase (EC 5.3.1.9), encoded by 445972.6.peg.3213.
- ATP + D-Fructose 6-phosphate -> ADP + D-Fructose 1,6-bisphosphate + H+ in the cytosol. Phosphofructokinase (EC 2.7.1.11), encoded by 445972.6.peg.1073 or 445972.6.peg.2369.
- D-Glucose 6-phosphate <-> D-Fructose 6-phosphate in the cytosol. Glucose-6-Phosphate Isomerase (EC 5.3.1.9), encoded by 445972.6.peg.3213.
- beta D-glucose <-> D-glucose in the cytosol. aldose 1-epimerase (glucose), reversible, encoded by 445972.6.peg.3172.
- ATP + D-glucose -> ADP + D-Glucose 6-phosphate + H+ in the cytosol. Hexokinase (D-Glucose:ATP) (EC 2.7.1.1, 2.7.1.2), encoded by 445972.6.peg.3307.
- D-Glucose 6-phosphate <-> beta-D-glucose 6-phosphate in the cytosol. alpha-D-Glucose 6-phosphate ketol-isomerase (EC 5.1.3.15, 5.3.1.9), encoded by 445972.6.peg.3213.
- D-Glucose 1-phosphate <-> D-Glucose 6-phosphate in the cytosol. Phosphoglucomutase (EC 5.4.2.2, 5.4.2.5, 5.4.2.8), no gene assigned.
- ATP + D-Glucose 1-phosphate + H+ -> ADP alpha-D-glucoside(2-) + Diphosphate in the cytosol. glucose-1-phosphate adenylyltransferase (EC 2.7.7.27), encoded by 445972.6.peg.1293 and 445972.6.peg.1294.
- ATP + beta D-glucose -> ADP + beta-D-glucose 6-phosphate + H+ in the cytosol. ATPD-glucose 6-phosphotransferase, encoded by 445972.6.peg.3307.
- GTP + Oxaloacetate -> CO2 + GDP + Phosphoenolpyruvate in the cytosol. Phosphoenolpyruvate Carboxykinase (GTP), encoded by 445972.6.peg.293.
- ATP + D-Tagatose 6-phosphate -> ADP + H+ + D-Tagatose 1,6-biphosphate in the cytosol. Phosphofructokinase (EC 2.7.1.11, 2.7.1.144, 2.7.1.56), encoded by 445972.6.peg.1073 or 445972.6.peg.2369 or 445972.6.peg.2998 or 445972.6.peg.747.
- D-Glycerate 2-phosphate <-> 3-Phospho-D-glycerate in the cytosol. Phosphoglycerate Mutase (EC 5.4.2.1, 5.4.2.11, 5.4.2.12), encoded by 445972.6.peg.1845 or 445972.6.peg.2311.

Genes: 445972.6.peg.2180, 445972.6.peg.475, 445972.6.peg.1331, 445972.6.peg.1453, 445972.6.peg.3831, 445972.6.peg.907, 445972.6.peg.1136, 445972.6.peg.2221, 445972.6.peg.2998, 445972.6.peg.747, 445972.6.peg.3213, 445972.6.peg.3172, 445972.6.peg.1296, 445972.6.peg.1293, 445972.6.peg.1294, 445972.6.peg.3307, 445972.6.peg.229, 445972.6.peg.2623, 445972.6.peg.293, 445972.6.peg.1073, 445972.6.peg.2369, 445972.6.peg.2313, 445972.6.peg.1845, 445972.6.peg.2311, 445972.6.peg.3259, 445972.6.peg.1188, 445972.6.peg.826, 445972.6.peg.2312, 445972.6.peg.3323

Subsystem: Glycolysis/gluconeogenesis